Model Exported from COBRA Toolbox (emilpaulitz/PCM): Galactose metabolism
Organism: an organism or community that the file does not name
17 reactions and 3 genes.

- ITP + D-Tagatose 6-phosphate -> IDP + D-Tagatose 1,6-bisphosphate in the chloroplast. ITP:D-tagatose 6-phosphate 1-phosphotransferase, encoded by ATBay_0_2G22310.
- ITP + D-Tagatose 6-phosphate -> IDP + D-Tagatose 1,6-bisphosphate in the chloroplast. ITP:D-tagatose 6-phosphate 1-phosphotransferase, encoded by ATBay_0_5G60220.
- Raffinose + alpha-D-Galactosyl-(1->3)-1D-myo-inositol -> myo-Inositol + Stachyose in the chloroplast. 1-alpha-D-galactosyl-myo-inositol:raffinose galactosyltransferase, no gene assigned. Evidence and GPR from Uniprot or BRENDA
- Uridine triphosphate + alpha-D-Galactose 1-phosphate -> Diphosphate, Pyrophosphate + UDP-alpha-D-galactose + H+, proton in the chloroplast. UTP:alpha-D-galactose-1-phosphate uridylyltransferase, no gene assigned. Evidence and GPR from Uniprot or BRENDA
- Diphosphate, Pyrophosphate + UDP-alpha-D-galactose + H+, proton -> Uridine triphosphate + alpha-D-Galactose 1-phosphate in the chloroplast. UTP:alpha-D-galactose-1-phosphate uridylyltransferase (reversible), no gene assigned. Evidence and GPR from Uniprot or BRENDA
- Uridine triphosphate + H+, proton + D-Tagatose 6-phosphate -> Uridine diphosphate + D-Tagatose 1,6-bisphosphate in the chloroplast. UTP:D-tagatose 6-phosphate 1-phosphotransferase, encoded by ATBay_0_2G22310.
- Uridine triphosphate + H+, proton + D-Tagatose 6-phosphate -> Uridine diphosphate + D-Tagatose 1,6-bisphosphate in the chloroplast. UTP:D-tagatose 6-phosphate 1-phosphotransferase, encoded by ATBay_0_5G60220.
- UDP-Glucose + alpha-D-Galactose 1-phosphate -> UDP-alpha-D-galactose + 2 H+, proton + Glucose 1-phosphate in the chloroplast. UDP-glucose:alpha-D-galactose-1-phosphate uridylyltransferase, no gene assigned. Evidence and GPR from Uniprot or BRENDA
- UDP-alpha-D-galactose + 2 H+, proton + Glucose 1-phosphate -> UDP-Glucose + alpha-D-Galactose 1-phosphate in the chloroplast. UDP-glucose:alpha-D-galactose-1-phosphate uridylyltransferase (reversible), no gene assigned. Evidence and GPR from Uniprot or BRENDA
- Adenosine 5-diphosphate + alpha-D-Galactose 1-phosphate -> Adenosine 5-triphosphate + H+, proton + alpha-D-Galactose in the chloroplast. ATP:alpha-D-galactose 1-phosphotransferase (reversible), no gene assigned. Evidence and GPR from Uniprot or BRENDA
- Adenosine 5-triphosphate + H+, proton + alpha-D-Galactose -> Adenosine 5-diphosphate + alpha-D-Galactose 1-phosphate in the chloroplast. ATP:alpha-D-galactose 1-phosphotransferase, no gene assigned. Evidence and GPR from Uniprot or BRENDA
- Adenosine 5-triphosphate + H+, proton + D-Tagatose 6-phosphate -> Adenosine 5-diphosphate + D-Tagatose 1,6-bisphosphate in the chloroplast. ATP:D-tagatose-6-phosphate 1-phosphotransferase, encoded by ATBay_0_2G22310.
- Adenosine 5-triphosphate + H+, proton + D-Tagatose 6-phosphate -> Adenosine 5-diphosphate + D-Tagatose 1,6-bisphosphate in the chloroplast. ATP:D-tagatose-6-phosphate 1-phosphotransferase, encoded by ATBay_0_5G60220.
- 2 H+, proton + Glucose 1-phosphate -> alpha-D-Glucose 6-phosphate in the chloroplast. alpha-D-Glucose 1-phosphate 1,6-phosphomutase (EC 5.4.2.2), encoded by ATBay_0_5G50540.
- alpha-D-Glucose 6-phosphate -> 2 H+, proton + Glucose 1-phosphate in the chloroplast. alpha-D-Glucose 1-phosphate 1,6-phosphomutase (reversible) (EC 5.4.2.2), encoded by ATBay_0_5G50540.
- H+, proton + D-Tagatose 6-phosphate + Cytidine triphosphate -> CDP + D-Tagatose 1,6-bisphosphate in the chloroplast. CTP:D-tagatose 6-phosphate 1-phosphotransferase, encoded by ATBay_0_2G22310.
- H+, proton + D-Tagatose 6-phosphate + Cytidine triphosphate -> CDP + D-Tagatose 1,6-bisphosphate in the chloroplast. CTP:D-tagatose 6-phosphate 1-phosphotransferase, encoded by ATBay_0_5G60220.

Genes: ATBay_0_5G50540, ATBay_0_2G22310, ATBay_0_5G60220